One subsystem of KBase model GCF_000706685.1, a genome-scale metabolic model of Staphylococcus xylosus: 21 reactions and 14 genes.
The model file names no subsystems; reactions are grouped by the subsystem or pathway that their identifiers have in BiGG, VMH, KEGG or MetaCyc, so a group may be only a fragment of its pathway.

reaction | equation | compartment | EC | gene rule | PMID
Uroporphyrinogen I carboxy-lyase | 4 H+ + UroporphyrinogenI <=> 4 CO2 + CoproporphyrinogenI | cytosol | 4.1.1.37 | BE24_RS06425 | -
5-aminolevulinate hydro-lyase (adding 5-aminolevulinate and cyclizing; porphobilinogen-forming) | 2 5-Aminolevulinate => 2 H2O + H+ + Porphobilinogen | cytosol | 4.2.1.24 | BE24_RS05720 | -
porphobilinogen:(4-[2-carboxyethyl]-3-[carboxymethyl]pyrrol-2-yl)methyltransferase (hydrolysing) | H2O + 4 Porphobilinogen => 4 NH3 + Hydroxymethylbilane | cytosol | 2.5.1.61, 4.3.1.8 | BE24_RS05730 | -
Hydroxymethylbilane hydro-lyase(cyclizing) | Hydroxymethylbilane <=> H2O + UroporphyrinogenIII | cytosol | 4.2.1.75 | BE24_RS05725 | -
Uroporphyrinogen-III carboxy-lyase | 4 H+ + UroporphyrinogenIII <=> 4 CO2 + CoproporphyrinogenIII | cytosol | 4.1.1.37 | BE24_RS06425 | -
Coproporphyrinogen:oxygen oxidoreductase(decarboxylating) | O2 + 2 H+ + CoproporphyrinogenIII <=> 2 H2O + 2 CO2 + ProtoporphyrinogenIX | cytosol | 1.3.3.3 | BE24_RS05350 | -
Protoporphyrinogen-IX:oxygen oxidoreductase | 3 O2 + 2 ProtoporphyrinogenIX <=> 6 H2O + 2 Protoporphyrin | cytosol | 1.3.3.4 | BE24_RS06415 | -
protoheme ferro-lyase (protoporphyrin-forming) | Protoporphyrin + Fe2+ <=> Heme + 2 H+ | cytosol | 4.99.1.1 | BE24_RS06420 | -
protoheme IX farnesyltransferase | H2O + Heme + Farnesyldiphosphate <=> PPi + H+ + hemeO | cytosol | 2.5.1.- | BE24_RS02785 | -
(S)-4-Amino-5-oxopentanoate 4,5-aminomutase | 5-Aminolevulinate <=> L-Glutamate1-semialdehyde | cytosol | 5.4.3.8 | BE24_RS05715 and BE24_RS06955 | -
L-glutamate-semialdehyde: NADP+ oxidoreductase(L-glutamyl-tRNA(Glu)-forming) | NADPH + H+ + L-Glutamyl-tRNA-Glu <=> NADP + L-Glutamate1-semialdehyde + tRNA-Glu | cytosol | 1.2.1.70 | BE24_RS05740 | -
L-Glutamate:tRNA(Glu) ligase (AMP-forming) | ATP + L-Glutamate + tRNA-Glu => PPi + AMP + H+ + L-Glutamyl-tRNA-Glu | cytosol | 6.1.1.17, 6.1.1.24 | BE24_RS00055 | -
S-Adenosyl-L-methionine:uroporphyrin-III C-methyltransferase | 2 H+ + Siroheme <=> Sirohydrochlorin + Fe2+ | cytosol | 4.99.1.4 | BE24_RS09175 | -
Fe(II):oxygen oxidoreductase | O2 + 4 H+ + 4 Fe2+ <=> 2 H2O + 4 fe3 | cytosol | 1.16.3.1 | BE24_RS07860 | -
S-Adenosyl-L-methionine:uroporphyrin-III C-methyltransferase | NAD + Precorrin 2 => NADH + 2 H+ + Sirohydrochlorin | cytosol | 1.3.1.76 | - | -
Nicotinate-nucleotide:dimethylbenzimidazole phospho-D-ribosyltransferase | Nicotinate ribonucleotide + Dimethylbenzimidazole => H+ + Niacin + alpha-Ribazole 5'-phosphate | cytosol | 2.4.2.21 | - | -
alpha-ribazole 5-phosphate phosphatase | H2O + alpha-Ribazole 5'-phosphate => Phosphate + alpha-Ribazole | cytosol | 3.1.3.73 | - | -
Adenosylcobalamin 5'-phosphate synthase | alpha-Ribazole + Adenosylcobinamide-GDP => H+ + GMP + Calomide | cytosol | 2.7.8.26 | - | -
ATP:cobinamide Cobeta-adenosyltransferase | ATP + H+ + Cobinamide => Triphosphate + Adenosyl cobinamide | cytosol | 2.5.1.17 | - | -
rxn04413 | GTP + Adenosyl cobinamide => GDP + H+ + Adenosyl cobinamide phosphate | cytosol | 2.7.1.156 | - | -
Adenosyl cobinamide phosphate guanyltransferase | GTP + Adenosyl cobinamide phosphate => PPi + H+ + Adenosylcobinamide-GDP | cytosol | 2.7.7.62 | - | -

Subsystem: Porphyrin and chlorophyll metabolism